Fatty acid biosynthesis in Amycolicicoccus subflavus (strain DSM 45089 / DQS3-9A1)
Subsystem of Path2Models BMID000000141619, a genome-scale metabolic model of Amycolicicoccus subflavus (strain DSM 45089 / DQS3-9A1). It holds 46 reactions and 39 genes.
The model assigns no subsystems; reactions are grouped by the KEGG pathway of their KEGG reaction, so a group may be only a fragment of its pathway. Arrows are two-way because the pipeline did not curate directions.

1. R07763, EC 1.1.1.100
   H(+) + 3-Oxostearoyl-[acp] + NADPH <-> 3-Hydroxyoctadecanoyl-[acp] + NADP(+)  (intracellular)
   Genes: AS9A_0775 or AS9A_0946 or AS9A_1015 or AS9A_1723 or AS9A_2421 or AS9A_4112 or AS9A_3620

2. R07764, EC 4.2.1.134
   H2O + (2E)-Octadecenoyl-[acp] <-> 3-Hydroxyoctadecanoyl-[acp]  (intracellular)
   Genes: AS9A_3620

3. (3R)-3-Hydroxypalmitoyl-[acyl-carrier-protein]:NADP+ oxidoreductase, EC 1.1.1.100, 2.3.1.85, 2.3.1.86
   H(+) + 3-oxopalmitoyl-[acyl-carrier protein] + NADPH <-> (3R)-3-Hydroxypalmitoyl-[acyl-carrier protein] + NADP(+)  (intracellular)
   Genes: AS9A_0775 or AS9A_0946 or AS9A_1015 or AS9A_1723 or AS9A_2421 or AS9A_4112 or AS9A_3620

4. (3R)-3-Hydroxypalmitoyl-[acyl-carrier-protein] hydro-lyase, EC 2.3.1.85, 2.3.1.86, 4.2.1.59, 4.2.1.61
   H2O + trans-Hexadec-2-enoyl-[acp] <-> (3R)-3-Hydroxypalmitoyl-[acyl-carrier protein]  (intracellular)
   Genes: AS9A_3620

5. (3R)-3-Hydroxytetradecanoyl-[acyl-carrier-protein]:NADP+ oxidoreductase, EC 1.1.1.100, 2.3.1.85, 2.3.1.86
   H(+) + 3-Oxotetradecanoyl-[acp] + NADPH <-> (3R)-3-Hydroxytetradecanoyl-[acyl-carrier protein] + NADP(+)  (intracellular)
   Genes: AS9A_0775 or AS9A_0946 or AS9A_1015 or AS9A_1723 or AS9A_2421 or AS9A_4112 or AS9A_3620

6. (3R)-3-Hydroxypalmitoyl-[acyl-carrier-protein] hydro-lyase, EC 2.3.1.85, 2.3.1.86, 4.2.1.59, 4.2.1.61
   H2O + trans-Tetradec-2-enoyl-[acp] <-> (3R)-3-Hydroxytetradecanoyl-[acyl-carrier protein]  (intracellular)
   Genes: AS9A_3620

7. (3R)-3-Hydroxydodecanoyl-[acyl-carrier-protein]:NADP+ oxidoreductase, EC 1.1.1.100, 2.3.1.85, 2.3.1.86
   H(+) + 3-Oxododecanoyl-[acp] + NADPH <-> (R)-3-Hydroxydodecanoyl-[acp] + NADP(+)  (intracellular)
   Genes: AS9A_0775 or AS9A_0946 or AS9A_1015 or AS9A_1723 or AS9A_2421 or AS9A_4112 or AS9A_3620

8. (3R)-3-Hydroxybutanoyl-[acyl-carrier-protein] hydro-lyase, EC 2.3.1.85, 2.3.1.86, 4.2.1.58, 4.2.1.59, 4.2.1.60, 4.2.1.61
   H2O + trans-Dodec-2-enoyl-[acp] <-> (R)-3-Hydroxydodecanoyl-[acp]  (intracellular)
   Genes: AS9A_3620

9. (3R)-3-Hydroxydecanoyl-[acyl-carrier-protein]:NADP+ oxidoreductase, EC 1.1.1.100, 2.3.1.85, 2.3.1.86
   H(+) + 3-Oxodecanoyl-[acp] + NADPH <-> (3R)-3-Hydroxydecanoyl-[acyl-carrier protein] + NADP(+)  (intracellular)
   Genes: AS9A_0775 or AS9A_0946 or AS9A_1015 or AS9A_1723 or AS9A_2421 or AS9A_4112 or AS9A_3620

10. (3R)-3-Hydroxybutanoyl-[acyl-carrier-protein] hydro-lyase, EC 2.3.1.85, 2.3.1.86, 4.2.1.58, 4.2.1.59, 4.2.1.60, 4.2.1.61
   H2O + trans-Dec-2-enoyl-[acp] <-> (3R)-3-Hydroxydecanoyl-[acyl-carrier protein]  (intracellular)
   Genes: AS9A_3620

11. (3R)-3-Hydroxyoctanoyl-[acyl-carrier-protein]:NADP+ oxidoreductase, EC 1.1.1.100, 2.3.1.85, 2.3.1.86
   H(+) + 3-Oxooctanoyl-[acp] + NADPH <-> (3R)-3-Hydroxyoctanoyl-[acyl-carrier protein] + NADP(+)  (intracellular)
   Genes: AS9A_0775 or AS9A_0946 or AS9A_1015 or AS9A_1723 or AS9A_2421 or AS9A_4112 or AS9A_3620

12. (3R)-3-Hydroxybutanoyl-[acyl-carrier-protein] hydro-lyase, EC 2.3.1.85, 2.3.1.86, 4.2.1.58, 4.2.1.59, 4.2.1.61
   H2O + trans-Oct-2-enoyl-[acp] <-> (3R)-3-Hydroxyoctanoyl-[acyl-carrier protein]  (intracellular)
   Genes: AS9A_3620

13. (3R)-3-Hydroxyhexanoyl-[acyl-carrier-protein]:NADP+ oxidoreductase, EC 1.1.1.100, 2.3.1.85, 2.3.1.86
   H(+) + 3-Oxohexanoyl-[acp] + NADPH <-> (R)-3-Hydroxyhexanoyl-[acp] + NADP(+)  (intracellular)
   Genes: AS9A_0775 or AS9A_0946 or AS9A_1015 or AS9A_1723 or AS9A_2421 or AS9A_4112 or AS9A_3620

14. (3R)-3-Hydroxybutanoyl-[acyl-carrier-protein] hydro-lyase, EC 2.3.1.85, 2.3.1.86, 4.2.1.58, 4.2.1.59
   H2O + trans-Hex-2-enoyl-[acp] <-> (R)-3-Hydroxyhexanoyl-[acp]  (intracellular)
   Genes: AS9A_3620

15. (3R)-3-Hydroxybutanoyl-[acyl-carrier protein]:NADP+ oxidoreductase, EC 1.1.1.100, 2.3.1.85, 2.3.1.86
   H(+) + acetoacetyl-[acyl-carrier protein] + NADPH <-> NADP(+) + (3R)-3-Hydroxybutanoyl-[acyl-carrier protein]  (intracellular)
   Genes: AS9A_0775 or AS9A_0946 or AS9A_1015 or AS9A_1723 or AS9A_2421 or AS9A_4112 or AS9A_3620

16. (3R)-3-Hydroxybutanoyl-[acyl-carrier-protein] hydro-lyase, EC 4.2.1.58, 4.2.1.59
   H2O + But-2-enoyl-[acyl-carrier protein] <-> (3R)-3-Hydroxybutanoyl-[acyl-carrier protein]  (intracellular)
   Genes: AS9A_3620

17. Hexadecanoyl-[acyl-carrier protein:malonyl-CoA C-acyltransferase(decarboxylating, oxoacyl- and enoyl-reducing and thioester-hydrolysing), EC 1.3.1.10, 2.3.1.85
   H(+) + trans-Hexadec-2-enoyl-[acp] + NADPH <-> NADP(+) + palmitoyl-[acyl-carrier protein]  (intracellular)
   Genes: AS9A_3620

18. Hexadecanoyl-[acyl-carrier protein]:malonyl-CoA C-acyltransferase(decarboxylating, oxoacyl- and enoyl-reducing), EC 1.3.1.9, 2.3.1.86
   H(+) + NADH(2-) + trans-Hexadec-2-enoyl-[acp] <-> NAD(+) + palmitoyl-[acyl-carrier protein]  (intracellular)
   Genes: AS9A_3620

19. R07762, EC 2.3.1.179, 2.3.1.199, 2.3.1.41
   CO(2) + 3-Oxostearoyl-[acp] + holo-[acyl-carrier protein] <-> carboxyacetyl-[acyl-carrier protein] + palmitoyl-[acyl-carrier protein]  (intracellular)
   Genes: AS9A_3620

20. Oleoyl-[acyl-carrier protein] hydrolase, EC 2.3.1.85, 3.1.2.14
   H2O + palmitoyl-[acyl-carrier protein] <-> H(+) + palmitate + holo-[acyl-carrier protein]  (intracellular)
   Genes: AS9A_3620

21. acetyl-CoA:[acyl-carrier-protein] S-acetyltransferase, EC 2.3.1.179, 2.3.1.180, 2.3.1.38, 2.3.1.41, 2.3.1.85, 2.3.1.86
   CoA + acetyl-[acyl-carrier protein] <-> acetyl-CoA(4-) + holo-[acyl-carrier protein]  (intracellular)
   Genes: AS9A_2905 or AS9A_3620 or MetaCyc_GH9R_950_MONOMER or MetaCyc_GH9R_3657_MONOMER

22. Acyl-[acyl-carrier-protein]:malonyl-[acyl-carrier-protein] C-acyltransferase (decarboxylating), EC 2.3.1.179, 2.3.1.180, 2.3.1.41, 2.3.1.85, 2.3.1.86
   acetyl-[acyl-carrier protein] + carboxyacetyl-[acyl-carrier protein] <-> acetoacetyl-[acyl-carrier protein] + CO(2) + holo-[acyl-carrier protein]  (intracellular)
   Genes: AS9A_2905 or AS9A_3620

23. Malonyl-CoA:[acyl-carrier-protein] S-malonyltransferase, EC 2.3.1.0, 2.3.1.39, 2.3.1.85, 2.3.1.86
   CoA + carboxyacetyl-[acyl-carrier protein] <-> malonyl-CoA(5-) + holo-[acyl-carrier protein]  (intracellular)
   Genes: AS9A_1225

24. butyryl-[acyl-carrier protein]:malonyl-[acyl-carrier-protein] C-acyltransferase (decarboxylating), EC 2.3.1.179, 2.3.1.180, 2.3.1.41, 2.3.1.85, 2.3.1.86
   CO(2) + 3-Oxohexanoyl-[acp] + holo-[acyl-carrier protein] <-> carboxyacetyl-[acyl-carrier protein] + Butyryl-[acp]  (intracellular)
   Genes: AS9A_3620

25. Butyryl-[acyl-carrier protein]:malonyl-CoA C-acyltransferase(decarboxylating, oxoacyl- and enoyl-reducing), EC 1.3.1.9, 2.3.1.86
   H(+) + NADH(2-) + But-2-enoyl-[acyl-carrier protein] <-> Butyryl-[acp] + NAD(+)  (intracellular)
   Genes: AS9A_3620

26. Butyryl-[acyl-carrier protein]:malonyl-CoA C-acyltransferase(decarboxylating, oxoacyl- and enoyl-reducing and thioester-hydrolysing), EC 1.3.1.10
   H(+) + But-2-enoyl-[acyl-carrier protein] + NADPH <-> Butyryl-[acp] + NADP(+)  (intracellular)
   Genes: AS9A_3620

27. Tetradecanoyl-[acyl-carrier protein]:malonyl-CoA C-acyltransferase(decarboxylating, oxoacyl- and enoyl-reducing and thioester-hydrolysing), EC 1.3.1.10, 2.3.1.85
   H(+) + trans-Tetradec-2-enoyl-[acp] + NADPH <-> NADP(+) + myristoyl-[acyl-carrier protein]  (intracellular)
   Genes: AS9A_3620

28. Tetradecanoyl-[acyl-carrier protein]:malonyl-[acyl-carrier-protein] C-acyltransferase (decarboxylating), EC 2.3.1.179, 2.3.1.180, 2.3.1.41, 2.3.1.85, 2.3.1.86
   CO(2) + 3-oxopalmitoyl-[acyl-carrier protein] + holo-[acyl-carrier protein] <-> carboxyacetyl-[acyl-carrier protein] + myristoyl-[acyl-carrier protein]  (intracellular)
   Genes: AS9A_3620

29. hexanoyl-[acyl-carrier protein]:malonyl-[acyl-carrier-protein] C-acyltransferase (decarboxylating), EC 2.3.1.179, 2.3.1.180, 2.3.1.41, 2.3.1.85, 2.3.1.86
   CO(2) + 3-Oxooctanoyl-[acp] + holo-[acyl-carrier protein] <-> carboxyacetyl-[acyl-carrier protein] + Hexanoyl-[acp]  (intracellular)
   Genes: AS9A_3620

30. Hexanoyl-[acyl-carrier protein]:malonyl-CoA C-acyltransferase(decarboxylating, oxoacyl- and enoyl-reducing), EC 1.3.1.9, 2.3.1.86
   H(+) + NADH(2-) + trans-Hex-2-enoyl-[acp] <-> Hexanoyl-[acp] + NAD(+)  (intracellular)
   Genes: AS9A_3620

31. Hexanoyl-[acyl-carrier protein]:oxoacyl- and enoyl-reducing and thioester-hydrolysing), EC 1.3.1.10, 2.3.1.85
   H(+) + trans-Hex-2-enoyl-[acp] + NADPH <-> Hexanoyl-[acp] + NADP(+)  (intracellular)
   Genes: AS9A_3620

32. Dodecanoyl-[acyl-carrier protein]: malonyl-CoA C-acyltransferase(decarboxylating, oxoacyl- and enoyl-reducing and thioester-hydrolysing), EC 1.3.1.10, 2.3.1.85
   H(+) + trans-Dodec-2-enoyl-[acp] + NADPH <-> NADP(+) + a dodecanoyl-[acp]  (intracellular)
   Genes: AS9A_3620

33. dodecanoyl-[acyl-carrier-protein]:malonyl-[acyl-carrier-protein] C-acyltransferase (decarboxylating), EC 2.3.1.179, 2.3.1.180, 2.3.1.41, 2.3.1.85, 2.3.1.86
   CO(2) + 3-Oxotetradecanoyl-[acp] + holo-[acyl-carrier protein] <-> carboxyacetyl-[acyl-carrier protein] + a dodecanoyl-[acp]  (intracellular)
   Genes: AS9A_3620

34. Dodecanoyl-[acyl-carrier protein]:malonyl-CoA C-acyltransferase(decarboxylating, oxoacyl- and enoyl-reducing), EC 1.3.1.9, 2.3.1.86
   H(+) + NADH(2-) + trans-Dodec-2-enoyl-[acp] <-> a dodecanoyl-[acp] + NAD(+)  (intracellular)
   Genes: AS9A_3620

35. Dodecanoyl-[acyl-carrier-protein] hydrolase, EC 3.1.2.14, 3.1.2.21
   H2O + a dodecanoyl-[acp] <-> H(+) + laurate + holo-[acyl-carrier protein]  (intracellular)

36. Octanoyl-[acyl-carrier protein]:malonyl-[acyl-carrier-protein] C-acyltransferase (decarboxylating), EC 2.3.1.179, 2.3.1.180, 2.3.1.41, 2.3.1.85, 2.3.1.86
   CO(2) + 3-Oxodecanoyl-[acp] + holo-[acyl-carrier protein] <-> carboxyacetyl-[acyl-carrier protein] + octanoyl-[acyl-carrier protein]  (intracellular)
   Genes: AS9A_3620

37. Decanoyl-[acyl-carrier protein]:malonyl-[acyl-carrier-protein] C-acyltransferase (decarboxylating), EC 2.3.1.179, 2.3.1.180, 2.3.1.41, 2.3.1.85, 2.3.1.86
   CO(2) + 3-Oxododecanoyl-[acp] + holo-[acyl-carrier protein] <-> decanoyl-[acyl-carrier protein] + carboxyacetyl-[acyl-carrier protein]  (intracellular)
   Genes: AS9A_3620

38. Decanoyl-[acyl-carrier protein]:malonyl-CoA C-acyltransferase(decarboxylating, oxoacyl- and enoyl-reducing), EC 1.3.1.9, 2.3.1.86
   H(+) + NADH(2-) + trans-Dec-2-enoyl-[acp] <-> decanoyl-[acyl-carrier protein] + NAD(+)  (intracellular)
   Genes: AS9A_3620

39. Decanoyl-[acyl-carrier protein]:malonyl-CoA C-acyltransferase(decarboxylating, oxoacyl- and enoyl-reducing and thioester-hydrolysing), EC 1.3.1.10, 2.3.1.85
   H(+) + trans-Dec-2-enoyl-[acp] + NADPH <-> decanoyl-[acyl-carrier protein] + NADP(+)  (intracellular)
   Genes: AS9A_3620

40. Octanoyl-[acyl-carrier protein]:malonyl-CoA C-acyltransferase(decarboxylating, oxoacyl- and enoyl-reducing and thioester-hydrolysing), EC 1.3.1.10, 2.3.1.85
   H(+) + trans-Oct-2-enoyl-[acp] + NADPH <-> NADP(+) + octanoyl-[acyl-carrier protein]  (intracellular)
   Genes: AS9A_3620

41. Octanoyl-[acyl-carrier protein]:malonyl-CoA C-acyltransferase(decarboxylating, oxoacyl- and enoyl-reducing), EC 1.3.1.9, 2.3.1.86
   H(+) + NADH(2-) + trans-Oct-2-enoyl-[acp] <-> NAD(+) + octanoyl-[acyl-carrier protein]  (intracellular)
   Genes: AS9A_3620

42. Tetradecanoyl-[acyl-carrier protein]:malonyl-CoA C-acyltransferase(decarboxylating, oxoacyl- and enoyl-reducing), EC 1.3.1.9, 2.3.1.86
   H(+) + NADH(2-) + trans-Tetradec-2-enoyl-[acp] <-> myristoyl-[acyl-carrier protein] + NAD(+)  (intracellular)
   Genes: AS9A_3620

43. R07765, EC 1.3.1.93
   H(+) + NADH(2-) + (2E)-Octadecenoyl-[acp] <-> Octadecanoyl-[acyl-carrier protein] + NAD(+)  (intracellular)
   Genes: AS9A_3620

44. R08163, EC 3.1.2.14
   stearate + holo-[acyl-carrier protein] <-> Octadecanoyl-[acyl-carrier protein] + H2O  (intracellular)
   Genes: AS9A_3620

45. Acetyl-CoA:carbon-dioxide ligase (ADP-forming), EC 6.4.1.2
   H(+) + malonyl-CoA(5-) + ADP + phosphate <-> acetyl-CoA(4-) + ATP + bicarbonate  (intracellular)
   Genes: AS9A_0861 or AS9A_3838 or AS9A_4352

46. Palmitate:CoA ligase (AMP-forming), EC 6.2.1.12, 6.2.1.3
   diphosphate(3-) + AMP + palmitoyl-CoA <-> palmitate + CoA + ATP  (intracellular)
   Genes: AS9A_1292 or AS9A_2382 or AS9A_2862 or AS9A_3171 or AS9A_3933 or AS9A_3957 or MetaCyc_GH9R_110_MONOMER or MetaCyc_GH9R_385_MONOMER or MetaCyc_GH9R_639_MONOMER or MetaCyc_GH9R_786_MONOMER or MetaCyc_GH9R_823_MONOMER or MetaCyc_GH9R_1008_MONOMER or MetaCyc_GH9R_1057_MONOMER or MetaCyc_GH9R_1197_MONOMER or MetaCyc_GH9R_1317_MONOMER or MetaCyc_GH9R_1540_MONOMER or MetaCyc_GH9R_2260_MONOMER or MetaCyc_GH9R_2414_MONOMER or MetaCyc_GH9R_2894_MONOMER or MetaCyc_GH9R_3397_MONOMER or MetaCyc_GH9R_3525_MONOMER or MetaCyc_GH9R_3931_MONOMER or MetaCyc_GH9R_3972_MONOMER or MetaCyc_GH9R_4387_MONOMER or MetaCyc_GH9R_4535_MONOMER

Genes: AS9A_0775, AS9A_0946, AS9A_1015, AS9A_1723, AS9A_2421, AS9A_4112, AS9A_3620, AS9A_2905, MetaCyc_GH9R_950_MONOMER, MetaCyc_GH9R_3657_MONOMER, AS9A_1225, AS9A_1292, AS9A_2382, AS9A_2862, AS9A_3171, AS9A_3933, AS9A_3957, MetaCyc_GH9R_110_MONOMER, MetaCyc_GH9R_385_MONOMER, MetaCyc_GH9R_639_MONOMER, MetaCyc_GH9R_786_MONOMER, MetaCyc_GH9R_823_MONOMER, MetaCyc_GH9R_1008_MONOMER, MetaCyc_GH9R_1057_MONOMER, MetaCyc_GH9R_1197_MONOMER, MetaCyc_GH9R_1317_MONOMER, MetaCyc_GH9R_1540_MONOMER, MetaCyc_GH9R_2260_MONOMER, MetaCyc_GH9R_2414_MONOMER, MetaCyc_GH9R_2894_MONOMER, MetaCyc_GH9R_3397_MONOMER, MetaCyc_GH9R_3525_MONOMER, MetaCyc_GH9R_3931_MONOMER, MetaCyc_GH9R_3972_MONOMER, MetaCyc_GH9R_4387_MONOMER, MetaCyc_GH9R_4535_MONOMER, AS9A_0861, AS9A_3838, AS9A_4352